Phosphatidylethanolamine Biosynthesis PE(18:4(6Z,9Z,12Z,15Z)/18:3(6Z,9Z,12Z)) (SMP0131429, PW133097)

Organism: Mus musculus
Category: Metabolite Pathway / Metabolic
Propagated by homology from PW016255

Summary:
Phosphatidylethanolamines (PE) are a class of phospholipids that incorporate a phosphoric acid headgroup into a diacylglycerol backbone. They are the second most abundant phospholipid in eukaryotic cell membranes, and contrary to phosphatidylcholine, it is concentrated with phosphatidylserine in the cell membrane's inner leaflet. In Homo sapiens, there exist two phosphatidylethanolamine biosynthesis pathways. In the visualization, all enzymes that are dark green in colour are membrane-localized. The first pathway synthesizes phosphatidylethanolamine from ethanolamine via the Kennedy pathway. First, the cytosol-localized enzyme choline/ethanolamine kinase catalyzes the conversion of choline into phosphocholine. Second, choline-phosphate cytidylyltransferase, localized to the endoplasmic reticulum membrane, catalyzes the conversion of phosphocholine to CDP-choline. Last, choline/ethanolaminephosphotransferase catalyzes phosphatidylcholine biosynthesis from CDP-choline. It requires either magnesium or manganese ions as cofactors. Phosphatidylethanolamine is also synthesized from phosphatidylserine at the mitochondrial inner membrane by phosphatidylserine decarboxylase. Phosphatidylserine, itself, is synthesized using a base-exchange reaction with phosphatidylcholine. This reaction is catalyzed by phosphatidylserine synthase which is located in the endoplasmic reticulum membrane.

Proteins:
Ethanolamine-phosphate cytidylyltransferase (Pcyt2, Q922E4)

Metabolites:
Adenosine diphosphate; Adenosine triphosphate; Carbon dioxide; CDP-ethanolamine; Choline; Cytidine monophosphate; Cytidine triphosphate; DG(18:4(6Z,9Z,12Z,15Z)/18:3(6Z,9Z,12Z)/0:0); Ethanolamine; Hydrogen Ion; L-Serine; O-Phosphoethanolamine; PC(18:4(6Z,9Z,12Z,15Z)/18:3(6Z,9Z,12Z)); PE(18:4(6Z,9Z,12Z,15Z)/18:3(6Z,9Z,12Z)); Phosphatidylcholine; PS(18:4(6Z,9Z,12Z,15Z)/18:3(6Z,9Z,12Z)); Pyrophosphate

Reactions among these elements:
1. Ethanolamine + Adenosine triphosphate => O-Phosphoethanolamine + Adenosine diphosphate + Hydrogen Ion; enzyme: Choline/ethanolamine kinase (Chka)
2. Cytidine triphosphate + O-Phosphoethanolamine => Pyrophosphate + CDP-ethanolamine; enzyme: Ethanolamine-phosphate cytidylyltransferase (Pcyt2)
3. CDP-ethanolamine + DG(18:4(6Z,9Z,12Z,15Z)/18:3(6Z,9Z,12Z)/0:0) => Cytidine monophosphate + PE(18:4(6Z,9Z,12Z,15Z)/18:3(6Z,9Z,12Z)); enzyme: Choline/ethanolaminephosphotransferase
4. PC(18:4(6Z,9Z,12Z,15Z)/18:3(6Z,9Z,12Z)) + L-Serine => Choline + PS(18:4(6Z,9Z,12Z,15Z)/18:3(6Z,9Z,12Z)); enzyme: Phosphatidylserine synthase
5. PS(18:4(6Z,9Z,12Z,15Z)/18:3(6Z,9Z,12Z)) => PE(18:4(6Z,9Z,12Z,15Z)/18:3(6Z,9Z,12Z)) + Carbon dioxide; enzyme: Phosphatidylserine decarboxylase

References:
PMID 9714798, PMID 10706593, PMID 19468303, PMID 15489334, PMID 21183079, PMID 9516423